2-acylglycerol O-acyltransferase 2 (gene MOGAT2, UniProt Q3SYC2, HMDBP03089, locus 11q13.5); also called Acyl-CoA:monoacylglycerol acyltransferase 2, Diacylglycerol O-acyltransferase candidate 5, Diacylglycerol acyltransferase 2-like protein 5, MGAT2, Monoacylglycerol O-acyltransferase 2, hDC5, hMGAT2 (part 2 of 49)

Organism: Homo sapiens

Associated metabolites:
DG(22:4(7Z,10Z,13Z,16Z)/20:1(11Z)/0:0); DG(22:4(7Z,10Z,13Z,16Z)/20:2(11Z,14Z)/0:0); DG(22:4(7Z,10Z,13Z,16Z)/20:3(5Z,8Z,11Z)/0:0); DG(22:4(7Z,10Z,13Z,16Z)/20:3(8Z,11Z,14Z)/0:0); DG(22:4(7Z,10Z,13Z,16Z)/20:4(5Z,8Z,11Z,14Z)/0:0); DG(22:4(7Z,10Z,13Z,16Z)/20:4(8Z,11Z,14Z,17Z)/0:0); DG(22:4(7Z,10Z,13Z,16Z)/20:5(5Z,8Z,11Z,14Z,17Z)/0:0); DG(22:4(7Z,10Z,13Z,16Z)/22:0/0:0); DG(22:4(7Z,10Z,13Z,16Z)/22:1(13Z)/0:0); DG(22:4(7Z,10Z,13Z,16Z)/22:2(13Z,16Z)/0:0); DG(22:4(7Z,10Z,13Z,16Z)/22:4(7Z,10Z,13Z,16Z)/0:0); DG(22:4(7Z,10Z,13Z,16Z)/22:5(4Z,7Z,10Z,13Z,16Z)/0:0); DG(22:4(7Z,10Z,13Z,16Z)/22:5(7Z,10Z,13Z,16Z,19Z)/0:0); DG(22:4(7Z,10Z,13Z,16Z)/22:6(4Z,7Z,10Z,13Z,16Z,19Z)/0:0); DG(22:4(7Z,10Z,13Z,16Z)/24:0/0:0); DG(22:4(7Z,10Z,13Z,16Z)/24:1(15Z)/0:0); DG(22:5(4Z,7Z,10Z,13Z,16Z)/14:0/0:0); DG(22:5(4Z,7Z,10Z,13Z,16Z)/14:1(9Z)/0:0); DG(22:5(4Z,7Z,10Z,13Z,16Z)/15:0/0:0); DG(22:5(4Z,7Z,10Z,13Z,16Z)/16:0/0:0); DG(22:5(4Z,7Z,10Z,13Z,16Z)/16:1(9Z)/0:0); DG(22:5(4Z,7Z,10Z,13Z,16Z)/18:0/0:0); DG(22:5(4Z,7Z,10Z,13Z,16Z)/18:1(11Z)/0:0); DG(22:5(4Z,7Z,10Z,13Z,16Z)/18:1(9Z)/0:0); DG(22:5(4Z,7Z,10Z,13Z,16Z)/18:2(9Z,12Z)/0:0); DG(22:5(4Z,7Z,10Z,13Z,16Z)/18:3(6Z,9Z,12Z)/0:0); DG(22:5(4Z,7Z,10Z,13Z,16Z)/18:3(9Z,12Z,15Z)/0:0); DG(22:5(4Z,7Z,10Z,13Z,16Z)/18:4(6Z,9Z,12Z,15Z)/0:0); DG(22:5(4Z,7Z,10Z,13Z,16Z)/20:0/0:0); DG(22:5(4Z,7Z,10Z,13Z,16Z)/20:1(11Z)/0:0); DG(22:5(4Z,7Z,10Z,13Z,16Z)/20:2(11Z,14Z)/0:0); DG(22:5(4Z,7Z,10Z,13Z,16Z)/20:3(5Z,8Z,11Z)/0:0); DG(22:5(4Z,7Z,10Z,13Z,16Z)/20:3(8Z,11Z,14Z)/0:0); DG(22:5(4Z,7Z,10Z,13Z,16Z)/20:4(5Z,8Z,11Z,14Z)/0:0); DG(22:5(4Z,7Z,10Z,13Z,16Z)/20:4(8Z,11Z,14Z,17Z)/0:0); DG(22:5(4Z,7Z,10Z,13Z,16Z)/20:5(5Z,8Z,11Z,14Z,17Z)/0:0); DG(22:5(4Z,7Z,10Z,13Z,16Z)/22:0/0:0); DG(22:5(4Z,7Z,10Z,13Z,16Z)/22:1(13Z)/0:0); DG(22:5(4Z,7Z,10Z,13Z,16Z)/22:2(13Z,16Z)/0:0); DG(22:5(4Z,7Z,10Z,13Z,16Z)/22:4(7Z,10Z,13Z,16Z)/0:0); DG(22:5(4Z,7Z,10Z,13Z,16Z)/22:5(4Z,7Z,10Z,13Z,16Z)/0:0); DG(22:5(4Z,7Z,10Z,13Z,16Z)/22:5(7Z,10Z,13Z,16Z,19Z)/0:0); DG(22:5(4Z,7Z,10Z,13Z,16Z)/22:6(4Z,7Z,10Z,13Z,16Z,19Z)/0:0); DG(22:5(4Z,7Z,10Z,13Z,16Z)/24:0/0:0); DG(22:5(4Z,7Z,10Z,13Z,16Z)/24:1(15Z)/0:0); DG(22:5(7Z,10Z,13Z,16Z,19Z)/14:0/0:0); DG(22:5(7Z,10Z,13Z,16Z,19Z)/14:1(9Z)/0:0); DG(22:5(7Z,10Z,13Z,16Z,19Z)/15:0/0:0); DG(22:5(7Z,10Z,13Z,16Z,19Z)/16:0/0:0); DG(22:5(7Z,10Z,13Z,16Z,19Z)/16:1(9Z)/0:0); DG(22:5(7Z,10Z,13Z,16Z,19Z)/18:0/0:0); DG(22:5(7Z,10Z,13Z,16Z,19Z)/18:1(11Z)/0:0); DG(22:5(7Z,10Z,13Z,16Z,19Z)/18:1(9Z)/0:0); DG(22:5(7Z,10Z,13Z,16Z,19Z)/18:2(9Z,12Z)/0:0); DG(22:5(7Z,10Z,13Z,16Z,19Z)/18:3(6Z,9Z,12Z)/0:0); DG(22:5(7Z,10Z,13Z,16Z,19Z)/18:3(9Z,12Z,15Z)/0:0); DG(22:5(7Z,10Z,13Z,16Z,19Z)/18:4(6Z,9Z,12Z,15Z)/0:0); DG(22:5(7Z,10Z,13Z,16Z,19Z)/20:0/0:0); DG(22:5(7Z,10Z,13Z,16Z,19Z)/20:1(11Z)/0:0); DG(22:5(7Z,10Z,13Z,16Z,19Z)/20:2(11Z,14Z)/0:0); DG(22:5(7Z,10Z,13Z,16Z,19Z)/20:3(5Z,8Z,11Z)/0:0); DG(22:5(7Z,10Z,13Z,16Z,19Z)/20:3(8Z,11Z,14Z)/0:0); DG(22:5(7Z,10Z,13Z,16Z,19Z)/20:4(5Z,8Z,11Z,14Z)/0:0); DG(22:5(7Z,10Z,13Z,16Z,19Z)/20:4(8Z,11Z,14Z,17Z)/0:0); DG(22:5(7Z,10Z,13Z,16Z,19Z)/20:5(5Z,8Z,11Z,14Z,17Z)/0:0); DG(22:5(7Z,10Z,13Z,16Z,19Z)/22:0/0:0); DG(22:5(7Z,10Z,13Z,16Z,19Z)/22:1(13Z)/0:0); DG(22:5(7Z,10Z,13Z,16Z,19Z)/22:2(13Z,16Z)/0:0); DG(22:5(7Z,10Z,13Z,16Z,19Z)/22:4(7Z,10Z,13Z,16Z)/0:0); DG(22:5(7Z,10Z,13Z,16Z,19Z)/22:5(4Z,7Z,10Z,13Z,16Z)/0:0); DG(22:5(7Z,10Z,13Z,16Z,19Z)/22:5(7Z,10Z,13Z,16Z,19Z)/0:0); DG(22:5(7Z,10Z,13Z,16Z,19Z)/22:6(4Z,7Z,10Z,13Z,16Z,19Z)/0:0); DG(22:5(7Z,10Z,13Z,16Z,19Z)/24:0/0:0); DG(22:5(7Z,10Z,13Z,16Z,19Z)/24:1(15Z)/0:0); DG(22:6(4Z,7Z,10Z,13Z,16Z,19Z)/14:0/0:0); DG(22:6(4Z,7Z,10Z,13Z,16Z,19Z)/14:1(9Z)/0:0); DG(22:6(4Z,7Z,10Z,13Z,16Z,19Z)/15:0/0:0); DG(22:6(4Z,7Z,10Z,13Z,16Z,19Z)/16:0/0:0); DG(22:6(4Z,7Z,10Z,13Z,16Z,19Z)/16:1(9Z)/0:0); DG(22:6(4Z,7Z,10Z,13Z,16Z,19Z)/18:0/0:0); DG(22:6(4Z,7Z,10Z,13Z,16Z,19Z)/18:1(11Z)/0:0); DG(22:6(4Z,7Z,10Z,13Z,16Z,19Z)/18:1(9Z)/0:0); DG(22:6(4Z,7Z,10Z,13Z,16Z,19Z)/18:2(9Z,12Z)/0:0); DG(22:6(4Z,7Z,10Z,13Z,16Z,19Z)/18:3(6Z,9Z,12Z)/0:0); DG(22:6(4Z,7Z,10Z,13Z,16Z,19Z)/18:3(9Z,12Z,15Z)/0:0); DG(22:6(4Z,7Z,10Z,13Z,16Z,19Z)/18:4(6Z,9Z,12Z,15Z)/0:0); DG(22:6(4Z,7Z,10Z,13Z,16Z,19Z)/20:0/0:0); DG(22:6(4Z,7Z,10Z,13Z,16Z,19Z)/20:1(11Z)/0:0); DG(22:6(4Z,7Z,10Z,13Z,16Z,19Z)/20:2(11Z,14Z)/0:0); DG(22:6(4Z,7Z,10Z,13Z,16Z,19Z)/20:3(5Z,8Z,11Z)/0:0); DG(22:6(4Z,7Z,10Z,13Z,16Z,19Z)/20:3(8Z,11Z,14Z)/0:0); DG(22:6(4Z,7Z,10Z,13Z,16Z,19Z)/20:4(5Z,8Z,11Z,14Z)/0:0); DG(22:6(4Z,7Z,10Z,13Z,16Z,19Z)/20:4(8Z,11Z,14Z,17Z)/0:0); DG(22:6(4Z,7Z,10Z,13Z,16Z,19Z)/20:5(5Z,8Z,11Z,14Z,17Z)/0:0); DG(22:6(4Z,7Z,10Z,13Z,16Z,19Z)/22:0/0:0); DG(22:6(4Z,7Z,10Z,13Z,16Z,19Z)/22:1(13Z)/0:0); DG(22:6(4Z,7Z,10Z,13Z,16Z,19Z)/22:2(13Z,16Z)/0:0); DG(22:6(4Z,7Z,10Z,13Z,16Z,19Z)/22:4(7Z,10Z,13Z,16Z)/0:0); DG(22:6(4Z,7Z,10Z,13Z,16Z,19Z)/22:5(4Z,7Z,10Z,13Z,16Z)/0:0); DG(22:6(4Z,7Z,10Z,13Z,16Z,19Z)/22:5(7Z,10Z,13Z,16Z,19Z)/0:0); DG(22:6(4Z,7Z,10Z,13Z,16Z,19Z)/22:6(4Z,7Z,10Z,13Z,16Z,19Z)/0:0); DG(22:6(4Z,7Z,10Z,13Z,16Z,19Z)/24:0/0:0); DG(22:6(4Z,7Z,10Z,13Z,16Z,19Z)/24:1(15Z)/0:0); DG(24:0/14:0/0:0); DG(24:0/14:1(9Z)/0:0); DG(24:0/15:0/0:0); DG(24:0/16:0/0:0); DG(24:0/16:1(9Z)/0:0); DG(24:0/18:0/0:0); DG(24:0/18:1(11Z)/0:0); DG(24:0/18:1(9Z)/0:0); DG(24:0/18:2(9Z,12Z)/0:0); DG(24:0/18:3(6Z,9Z,12Z)/0:0); DG(24:0/18:3(9Z,12Z,15Z)/0:0); DG(24:0/18:4(6Z,9Z,12Z,15Z)/0:0); DG(24:0/20:0/0:0); DG(24:0/20:1(11Z)/0:0); DG(24:0/20:2(11Z,14Z)/0:0); DG(24:0/20:3(5Z,8Z,11Z)/0:0); DG(24:0/20:3(8Z,11Z,14Z)/0:0); DG(24:0/20:4(5Z,8Z,11Z,14Z)/0:0); DG(24:0/20:4(8Z,11Z,14Z,17Z)/0:0); DG(24:0/20:5(5Z,8Z,11Z,14Z,17Z)/0:0); DG(24:0/22:0/0:0); DG(24:0/22:1(13Z)/0:0); DG(24:0/22:2(13Z,16Z)/0:0); DG(24:0/22:4(7Z,10Z,13Z,16Z)/0:0); DG(24:0/22:5(4Z,7Z,10Z,13Z,16Z)/0:0); DG(24:0/22:5(7Z,10Z,13Z,16Z,19Z)/0:0); DG(24:0/22:6(4Z,7Z,10Z,13Z,16Z,19Z)/0:0); DG(24:0/24:0/0:0); DG(24:0/24:1(15Z)/0:0); DG(24:1(15Z)/14:0/0:0); DG(24:1(15Z)/14:1(9Z)/0:0); DG(24:1(15Z)/15:0/0:0); DG(24:1(15Z)/16:0/0:0); DG(24:1(15Z)/16:1(9Z)/0:0); DG(24:1(15Z)/18:0/0:0); DG(24:1(15Z)/18:1(11Z)/0:0); DG(24:1(15Z)/18:1(9Z)/0:0); DG(24:1(15Z)/18:2(9Z,12Z)/0:0); DG(24:1(15Z)/18:3(6Z,9Z,12Z)/0:0); DG(24:1(15Z)/18:3(9Z,12Z,15Z)/0:0); DG(24:1(15Z)/18:4(6Z,9Z,12Z,15Z)/0:0); DG(24:1(15Z)/20:0/0:0); DG(24:1(15Z)/20:1(11Z)/0:0); DG(24:1(15Z)/20:2(11Z,14Z)/0:0); DG(24:1(15Z)/20:3(5Z,8Z,11Z)/0:0); DG(24:1(15Z)/20:3(8Z,11Z,14Z)/0:0); DG(24:1(15Z)/20:4(5Z,8Z,11Z,14Z)/0:0); DG(24:1(15Z)/20:4(8Z,11Z,14Z,17Z)/0:0); DG(24:1(15Z)/20:5(5Z,8Z,11Z,14Z,17Z)/0:0); DG(24:1(15Z)/22:0/0:0); DG(24:1(15Z)/22:1(13Z)/0:0); DG(24:1(15Z)/22:2(13Z,16Z)/0:0); DG(24:1(15Z)/22:4(7Z,10Z,13Z,16Z)/0:0); DG(24:1(15Z)/22:5(4Z,7Z,10Z,13Z,16Z)/0:0); DG(24:1(15Z)/22:5(7Z,10Z,13Z,16Z,19Z)/0:0); DG(24:1(15Z)/22:6(4Z,7Z,10Z,13Z,16Z,19Z)/0:0); DG(24:1(15Z)/24:0/0:0); DG(24:1(15Z)/24:1(15Z)/0:0); Oleic acid; DG(O-16:0/18:0/0:0) (PMID 12486725); MG(0:0/20:4(5Z,8Z,11Z,14Z)/0:0); MG(18:0/0:0/0:0); MG(0:0/14:0/0:0); MG(0:0/14:1(9Z)/0:0); MG(0:0/15:0/0:0); MG(0:0/16:0/0:0); MG(0:0/16:1(9Z)/0:0); MG(0:0/18:0/0:0); MG(0:0/18:1(11Z)/0:0); MG(0:0/18:1(9Z)/0:0); MG(0:0/18:2(9Z,12Z)/0:0); MG(0:0/18:3(6Z,9Z,12Z)/0:0); MG(0:0/18:3(9Z,12Z,15Z)/0:0); MG(0:0/18:4(6Z,9Z,12Z,15Z)/0:0); MG(0:0/20:0/0:0); MG(0:0/20:1(11Z)/0:0); MG(0:0/20:2(11Z,14Z)/0:0); MG(0:0/20:3(11Z,14Z,17Z)/0:0); MG(0:0/20:3(5Z,8Z,11Z)/0:0); MG(0:0/20:3(8Z,11Z,14Z)/0:0); MG(0:0/20:4(8Z,11Z,14Z,17Z)/0:0); MG(0:0/20:5(5Z,8Z,11Z,14Z,17Z)/0:0); MG(0:0/22:0/0:0); MG(0:0/22:1(13Z)/0:0); MG(0:0/22:2(13Z,16Z)/0:0); MG(0:0/22:4(7Z,10Z,13Z,16Z)/0:0); MG(0:0/22:5(4Z,7Z,10Z,13Z,16Z)/0:0); MG(0:0/22:5(7Z,10Z,13Z,16Z,19Z)/0:0); MG(0:0/22:6(4Z,7Z,10Z,13Z,16Z,19Z)/0:0); MG(0:0/24:0/0:0); MG(0:0/24:1(15Z)/0:0); MG(0:0/24:6(6Z,9Z,12Z,15Z,18Z,21Z)/0:0); MG(14:0/0:0/0:0); MG(14:1(9Z)/0:0/0:0); MG(15:0/0:0/0:0); MG(16:0/0:0/0:0); MG(16:1(9Z)/0:0/0:0); MG(18:1(11Z)/0:0/0:0); MG(18:1(9Z)/0:0/0:0); MG(18:2(9Z,12Z)/0:0/0:0); MG(18:3(6Z,9Z,12Z)/0:0/0:0); MG(18:3(9Z,12Z,15Z)/0:0/0:0); MG(18:4(6Z,9Z,12Z,15Z)/0:0/0:0); MG(20:0/0:0/0:0); MG(20:1(11Z)/0:0/0:0); MG(20:2(11Z,14Z)/0:0/0:0); MG(20:3(11Z,14Z,17Z)/0:0/0:0); MG(20:3(5Z,8Z,11Z)/0:0/0:0); MG(20:3(8Z,11Z,14Z)/0:0/0:0); MG(20:4(5Z,8Z,11Z,14Z)/0:0/0:0); MG(20:4(8Z,11Z,14Z,17Z)/0:0/0:0); MG(20:5(5Z,8Z,11Z,14Z,17Z)/0:0/0:0); MG(22:0/0:0/0:0); MG(22:1(13Z)/0:0/0:0); MG(22:2(13Z,16Z)/0:0/0:0); MG(22:4(7Z,10Z,13Z,16Z)/0:0/0:0); MG(22:5(4Z,7Z,10Z,13Z,16Z)/0:0/0:0); MG(22:5(7Z,10Z,13Z,16Z,19Z)/0:0/0:0); MG(22:6(4Z,7Z,10Z,13Z,16Z,19Z)/0:0/0:0); MG(24:0/0:0/0:0); MG(24:1(15Z)/0:0/0:0); MG(24:6(6Z,9Z,12Z,15Z,18Z,21Z)/0:0/0:0); TG(10:0/10:0/10:0); TG(16:0/16:0/16:0); TG(16:0/16:0/18:0); TG(16:0/16:0/20:0); TG(16:0/16:0/16:1(9Z)); TG(16:0/16:0/18:1(9Z)); TG(16:0/16:0/20:1(11Z)); TG(16:0/16:0/18:2(9Z,12Z)); TG(16:0/16:0/20:4(5Z,8Z,11Z,14Z)); TG(16:0/18:0/18:0); TG(16:0/18:0/20:0); TG(16:0/18:0/18:1(9Z)); TG(16:0/18:0/20:1(11Z)); TG(16:0/18:0/18:2(9Z,12Z)); TG(16:0/18:0/20:4(5Z,8Z,11Z,14Z)); TG(16:0/20:0/20:0); TG(16:0/20:0/20:1(11Z)); TG(16:0/20:0/20:4(5Z,8Z,11Z,14Z)); TG(16:0/16:1(9Z)/18:0); TG(16:0/16:1(9Z)/20:0); TG(16:0/16:1(9Z)/16:1(9Z)); TG(16:0/16:1(9Z)/18:1(9Z)); TG(16:0/16:1(9Z)/20:1(11Z)); TG(16:0/16:1(9Z)/18:2(9Z,12Z)); TG(16:0/16:1(9Z)/20:4(5Z,8Z,11Z,14Z)); TG(16:0/18:1(9Z)/20:0); TG(16:0/18:1(9Z)/18:1(9Z)); TG(16:0/18:1(9Z)/20:1(11Z)); TG(16:0/18:1(9Z)/18:2(9Z,12Z)); TG(16:0/18:1(9Z)/20:4(5Z,8Z,11Z,14Z)); TG(16:0/20:1(11Z)/20:1(11Z)); TG(16:0/20:1(11Z)/20:4(5Z,8Z,11Z,14Z)); TG(16:0/18:2(9Z,12Z)/20:0); TG(16:0/18:2(9Z,12Z)/20:1(11Z)); TG(16:0/18:2(9Z,12Z)/18:2(9Z,12Z)); TG(16:0/18:2(9Z,12Z)/20:4(5Z,8Z,11Z,14Z)); TG(16:0/20:4(5Z,8Z,11Z,14Z)/20:4(5Z,8Z,11Z,14Z)); TG(18:0/18:0/18:0); TG(18:0/18:0/20:0); TG(18:0/18:0/18:1(9Z)); TG(18:0/18:0/20:1(11Z)); TG(18:0/18:0/18:2(9Z,12Z)); TG(18:0/18:0/20:4(5Z,8Z,11Z,14Z)); TG(18:0/20:0/20:0); TG(18:0/20:0/20:1(11Z)); TG(18:0/20:0/20:4(5Z,8Z,11Z,14Z)); TG(18:0/18:1(9Z)/20:0); TG(18:0/18:1(9Z)/18:1(9Z)); TG(18:0/18:1(9Z)/20:1(11Z)); TG(18:0/18:1(9Z)/18:2(9Z,12Z)); TG(18:0/18:1(9Z)/20:4(5Z,8Z,11Z,14Z)); TG(18:0/20:1(11Z)/20:1(11Z)); TG(18:0/20:1(11Z)/20:4(5Z,8Z,11Z,14Z)); TG(18:0/18:2(9Z,12Z)/20:0); TG(18:0/18:2(9Z,12Z)/20:1(11Z)); TG(18:0/18:2(9Z,12Z)/18:2(9Z,12Z)); TG(18:0/18:2(9Z,12Z)/20:4(5Z,8Z,11Z,14Z)); TG(18:0/20:4(5Z,8Z,11Z,14Z)/20:4(5Z,8Z,11Z,14Z)); TG(20:0/20:0/20:0); TG(20:0/20:0/20:1(11Z)); TG(20:0/20:0/20:4(5Z,8Z,11Z,14Z)); TG(20:0/20:1(11Z)/20:1(11Z)); TG(20:0/20:1(11Z)/20:4(5Z,8Z,11Z,14Z)); TG(20:0/20:4(5Z,8Z,11Z,14Z)/20:4(5Z,8Z,11Z,14Z)); TG(16:1(9Z)/18:0/18:0); TG(16:1(9Z)/18:0/20:0); TG(16:1(9Z)/18:0/18:1(9Z)); TG(16:1(9Z)/18:0/20:1(11Z)); TG(16:1(9Z)/18:0/18:2(9Z,12Z)); TG(16:1(9Z)/18:0/20:4(5Z,8Z,11Z,14Z)); TG(16:1(9Z)/20:0/20:0); TG(16:1(9Z)/20:0/20:1(11Z)); TG(16:1(9Z)/20:0/20:4(5Z,8Z,11Z,14Z)); TG(16:1(9Z)/16:1(9Z)/18:0); TG(16:1(9Z)/16:1(9Z)/20:0); TG(16:1(9Z)/16:1(9Z)/16:1(9Z)); TG(16:1(9Z)/16:1(9Z)/18:1(9Z)); TG(16:1(9Z)/16:1(9Z)/20:1(11Z)); TG(16:1(9Z)/16:1(9Z)/18:2(9Z,12Z)); TG(16:1(9Z)/16:1(9Z)/20:4(5Z,8Z,11Z,14Z)); TG(16:1(9Z)/18:1(9Z)/20:0); TG(16:1(9Z)/18:1(9Z)/18:1(9Z)); TG(16:1(9Z)/18:1(9Z)/20:1(11Z)); TG(16:1(9Z)/18:1(9Z)/18:2(9Z,12Z)); TG(16:1(9Z)/18:1(9Z)/20:4(5Z,8Z,11Z,14Z)); TG(16:1(9Z)/20:1(11Z)/20:1(11Z)); TG(16:1(9Z)/20:1(11Z)/20:4(5Z,8Z,11Z,14Z)); TG(16:1(9Z)/18:2(9Z,12Z)/20:0); TG(16:1(9Z)/18:2(9Z,12Z)/20:1(11Z)); TG(16:1(9Z)/18:2(9Z,12Z)/18:2(9Z,12Z)); TG(16:1(9Z)/18:2(9Z,12Z)/20:4(5Z,8Z,11Z,14Z)); TG(16:1(9Z)/20:4(5Z,8Z,11Z,14Z)/20:4(5Z,8Z,11Z,14Z)); TG(18:1(9Z)/20:0/20:0); TG(18:1(9Z)/20:0/20:1(11Z)); TG(18:1(9Z)/20:0/20:4(5Z,8Z,11Z,14Z)); TG(18:1(9Z)/18:1(9Z)/20:0); TG(18:1(9Z)/18:1(9Z)/18:1(9Z)); TG(18:1(9Z)/18:1(9Z)/20:1(11Z)); TG(18:1(9Z)/18:1(9Z)/18:2(9Z,12Z)); TG(18:1(9Z)/18:1(9Z)/20:4(5Z,8Z,11Z,14Z)); TG(18:1(9Z)/20:1(11Z)/20:1(11Z)); TG(18:1(9Z)/20:1(11Z)/20:4(5Z,8Z,11Z,14Z)); TG(18:1(9Z)/18:2(9Z,12Z)/20:0); TG(18:1(9Z)/18:2(9Z,12Z)/20:1(11Z)); TG(18:1(9Z)/18:2(9Z,12Z)/18:2(9Z,12Z)); TG(18:1(9Z)/18:2(9Z,12Z)/20:4(5Z,8Z,11Z,14Z)); TG(18:1(9Z)/20:4(5Z,8Z,11Z,14Z)/20:4(5Z,8Z,11Z,14Z)); TG(20:1(11Z)/20:1(11Z)/20:1(11Z)); TG(20:1(11Z)/20:1(11Z)/20:4(5Z,8Z,11Z,14Z)); TG(20:1(11Z)/20:4(5Z,8Z,11Z,14Z)/20:4(5Z,8Z,11Z,14Z)); TG(18:2(9Z,12Z)/20:0/20:0); TG(18:2(9Z,12Z)/20:0/20:1(11Z)); TG(18:2(9Z,12Z)/20:0/20:4(5Z,8Z,11Z,14Z)); TG(18:2(9Z,12Z)/20:1(11Z)/20:1(11Z)); TG(18:2(9Z,12Z)/20:1(11Z)/20:4(5Z,8Z,11Z,14Z)); TG(18:2(9Z,12Z)/18:2(9Z,12Z)/20:0); TG(18:2(9Z,12Z)/18:2(9Z,12Z)/20:1(11Z)); TG(18:2(9Z,12Z)/18:2(9Z,12Z)/18:2(9Z,12Z)); TG(18:2(9Z,12Z)/18:2(9Z,12Z)/20:4(5Z,8Z,11Z,14Z)); TG(18:2(9Z,12Z)/20:4(5Z,8Z,11Z,14Z)/20:4(5Z,8Z,11Z,14Z)); TG(20:4(5Z,8Z,11Z,14Z)/20:4(5Z,8Z,11Z,14Z)/20:4(5Z,8Z,11Z,14Z)); TG(16:0/14:0/16:0); TG(16:0/14:0/16:1(9Z)); TG(16:0/14:0/18:0); TG(16:0/14:0/18:1(9Z)); TG(16:0/14:0/18:2(9Z,12Z)); TG(16:0/16:0/18:1(11Z)); TG(16:0/16:0/18:3(9Z,12Z,15Z)); TG(16:0/16:0/22:6(4Z,7Z,10Z,13Z,16Z,19Z)); TG(16:1(9Z)/14:0/16:1(9Z)); TG(16:1(9Z)/14:0/18:1(11Z)); TG(16:1(9Z)/14:0/18:1(9Z)); TG(16:1(9Z)/14:0/18:2(9Z,12Z)); TG(16:1(9Z)/16:0/18:1(11Z)); TG(16:1(9Z)/16:0/18:3(9Z,12Z,15Z)); TG(16:1(9Z)/18:0/18:1(11Z)); TG(18:0/14:0/16:1(9Z)); TG(18:0/14:0/18:0); TG(18:0/14:0/18:1(11Z)); TG(18:0/14:0/18:1(9Z)); TG(18:0/14:0/18:2(9Z,12Z)); TG(18:0/16:0/18:1(11Z)); TG(18:0/16:0/18:3(9Z,12Z,15Z)); TG(18:0/18:0/18:1(11Z)); TG(18:1(11Z)/14:0/18:1(11Z)); TG(18:1(11Z)/14:0/18:1(9Z)); TG(18:1(11Z)/14:0/18:2(9Z,12Z)); TG(18:1(11Z)/16:0/18:1(11Z)); TG(18:1(11Z)/16:0/18:1(9Z)); TG(18:1(11Z)/16:0/18:2(9Z,12Z)); TG(18:1(11Z)/16:0/18:3(9Z,12Z,15Z)); TG(18:1(11Z)/16:0/20:4(5Z,8Z,11Z,14Z)); TG(18:1(11Z)/16:1(9Z)/18:1(11Z)); TG(18:1(11Z)/16:1(9Z)/18:1(9Z)); TG(18:1(11Z)/16:1(9Z)/18:2(9Z,12Z)); TG(18:1(11Z)/18:0/18:1(11Z)); TG(18:1(11Z)/18:0/18:1(9Z)); TG(18:1(11Z)/18:0/18:2(9Z,12Z)); TG(18:1(9Z)/14:0/18:1(9Z)); TG(18:1(9Z)/14:0/18:2(9Z,12Z)); TG(18:1(9Z)/14:0/20:4(5Z,8Z,11Z,14Z)); TG(18:1(9Z)/16:0/18:3(9Z,12Z,15Z)); TG(18:1(9Z)/16:0/20:2(11Z,14Z)); TG(18:1(9Z)/16:0/20:5(5Z,8Z,11Z,14Z,17Z)); TG(18:1(9Z)/16:0/22:5(7Z,10Z,13Z,16Z,19Z)); TG(18:1(9Z)/16:0/22:6(4Z,7Z,10Z,13Z,16Z,19Z)); TG(18:1(9Z)/18:0/18:3(9Z,12Z,15Z)); TG(18:1(9Z)/18:1(11Z)/18:1(9Z)); TG(18:1(9Z)/18:1(11Z)/18:2(9Z,12Z)); TG(18:1(9Z)/18:1(9Z)/18:3(6Z,9Z,12Z)); TG(18:1(9Z)/18:1(9Z)/18:3(9Z,12Z,15Z)); TG(18:1(9Z)/18:1(9Z)/20:2(11Z,14Z)); TG(18:1(9Z)/18:1(9Z)/20:3(5Z,8Z,11Z)); TG(18:1(9Z)/18:1(9Z)/20:3(8Z,11Z,14Z)); TG(18:1(9Z)/18:1(9Z)/20:5(5Z,8Z,11Z,14Z,17Z)); TG(18:1(9Z)/18:1(9Z)/22:6(4Z,7Z,10Z,13Z,16Z,19Z)); TG(18:1(9Z)/18:1(9Z)/22:1(13Z)); TG(18:1(9Z)/18:1(9Z)/22:4(7Z,10Z,13Z,16Z)); TG(18:1(9Z)/18:1(9Z)/22:5(7Z,10Z,13Z,16Z,19Z)); TG(18:2(9Z,12Z)/16:0/22:5(7Z,10Z,13Z,16Z,19Z)); TG(18:2(9Z,12Z)/14:0/18:2(9Z,12Z)); TG(18:2(9Z,12Z)/14:0/18:3(9Z,12Z,15Z)); TG(18:2(9Z,12Z)/14:0/20:4(5Z,8Z,11Z,14Z)); TG(18:2(9Z,12Z)/16:0/18:3(9Z,12Z,15Z)); TG(18:2(9Z,12Z)/16:0/20:2(11Z,14Z)); TG(18:2(9Z,12Z)/16:0/20:5(5Z,8Z,11Z,14Z,17Z)); TG(18:2(9Z,12Z)/16:0/22:6(4Z,7Z,10Z,13Z,16Z,19Z)); TG(18:2(9Z,12Z)/18:0/18:3(9Z,12Z,15Z)); TG(18:2(9Z,12Z)/18:0/22:6(4Z,7Z,10Z,13Z,16Z,19Z)); TG(18:2(9Z,12Z)/18:1(11Z)/18:2(9Z,12Z)); TG(18:2(9Z,12Z)/18:1(11Z)/20:4(5Z,8Z,11Z,14Z)); TG(18:2(9Z,12Z)/18:1(9Z)/18:3(6Z,9Z,12Z)); TG(18:2(9Z,12Z)/18:1(9Z)/18:3(9Z,12Z,15Z)); TG(18:2(9Z,12Z)/18:1(9Z)/20:5(5Z,8Z,11Z,14Z,17Z)); TG(18:2(9Z,12Z)/18:1(9Z)/20:2(11Z,14Z)); TG(18:2(9Z,12Z)/18:1(9Z)/20:3(8Z,11Z,14Z)); TG(18:2(9Z,12Z)/18:1(9Z)/22:4(7Z,10Z,13Z,16Z)); TG(18:2(9Z,12Z)/18:1(9Z)/22:5(7Z,10Z,13Z,16Z,19Z)); TG(18:2(9Z,12Z)/18:1(9Z)/22:6(4Z,7Z,10Z,13Z,16Z,19Z)); TG(18:2(9Z,12Z)/18:2(9Z,12Z)/18:3(6Z,9Z,12Z)); TG(18:2(9Z,12Z)/18:2(9Z,12Z)/18:3(9Z,12Z,15Z)); TG(18:2(9Z,12Z)/18:2(9Z,12Z)/20:2(11Z,14Z)); TG(18:2(9Z,12Z)/18:2(9Z,12Z)/20:3(8Z,11Z,14Z)); TG(18:2(9Z,12Z)/18:2(9Z,12Z)/20:5(5Z,8Z,11Z,14Z,17Z)); TG(18:2(9Z,12Z)/18:2(9Z,12Z)/22:4(7Z,10Z,13Z,16Z)); TG(18:2(9Z,12Z)/18:2(9Z,12Z)/22:5(7Z,10Z,13Z,16Z,19Z)); TG(18:2(9Z,12Z)/18:2(9Z,12Z)/22:6(4Z,7Z,10Z,13Z,16Z,19Z)); TG(18:3(9Z,12Z,15Z)/14:0/18:3(9Z,12Z,15Z)); TG(18:3(9Z,12Z,15Z)/14:0/22:6(4Z,7Z,10Z,13Z,16Z,19Z)); TG(18:3(9Z,12Z,15Z)/16:0/18:3(9Z,12Z,15Z)); TG(18:3(9Z,12Z,15Z)/16:0/22:6(4Z,7Z,10Z,13Z,16Z,19Z)); TG(18:3(9Z,12Z,15Z)/18:0/18:3(9Z,12Z,15Z)); TG(18:3(9Z,12Z,15Z)/18:1(11Z)/18:3(9Z,12Z,15Z)); TG(18:3(9Z,12Z,15Z)/18:1(9Z)/18:3(9Z,12Z,15Z)); TG(18:3(9Z,12Z,15Z)/18:1(9Z)/20:5(5Z,8Z,11Z,14Z,17Z)); TG(18:3(9Z,12Z,15Z)/18:1(9Z)/22:5(7Z,10Z,13Z,16Z,19Z)); TG(18:3(9Z,12Z,15Z)/18:1(9Z)/22:6(4Z,7Z,10Z,13Z,16Z,19Z)); TG(18:3(9Z,12Z,15Z)/18:2(9Z,12Z)/18:3(9Z,12Z,15Z)); TG(18:3(9Z,12Z,15Z)/18:2(9Z,12Z)/20:5(5Z,8Z,11Z,14Z,17Z)); TG(18:3(9Z,12Z,15Z)/18:2(9Z,12Z)/22:5(7Z,10Z,13Z,16Z,19Z)); TG(18:3(9Z,12Z,15Z)/18:2(9Z,12Z)/22:6(4Z,7Z,10Z,13Z,16Z,19Z)); TG(18:3(9Z,12Z,15Z)/18:3(9Z,12Z,15Z)/22:5(7Z,10Z,13Z,16Z,19Z)); TG(18:3(9Z,12Z,15Z)/18:3(9Z,12Z,15Z)/22:6(4Z,7Z,10Z,13Z,16Z,19Z)); TG(18:3(9Z,12Z,15Z)/20:4(5Z,8Z,11Z,14Z)/18:3(9Z,12Z,15Z)); TG(18:3(9Z,12Z,15Z)/20:4(5Z,8Z,11Z,14Z)/20:5(5Z,8Z,11Z,14Z,17Z)); TG(18:3(9Z,12Z,15Z)/20:4(5Z,8Z,11Z,14Z)/22:5(7Z,10Z,13Z,16Z,19Z)); TG(18:3(9Z,12Z,15Z)/20:4(5Z,8Z,11Z,14Z)/22:6(4Z,7Z,10Z,13Z,16Z,19Z)); TG(20:4(5Z,8Z,11Z,14Z)/14:0/18:3(9Z,12Z,15Z)); TG(20:4(5Z,8Z,11Z,14Z)/14:0/20:4(5Z,8Z,11Z,14Z)); TG(20:4(5Z,8Z,11Z,14Z)/16:0/18:3(9Z,12Z,15Z)); TG(20:4(5Z,8Z,11Z,14Z)/16:0/22:6(4Z,7Z,10Z,13Z,16Z,19Z)); TG(20:4(5Z,8Z,11Z,14Z)/18:0/18:3(9Z,12Z,15Z)); TG(20:4(5Z,8Z,11Z,14Z)/18:1(11Z)/20:4(5Z,8Z,11Z,14Z)); TG(20:4(5Z,8Z,11Z,14Z)/18:1(9Z)/18:3(9Z,12Z,15Z)); TG(20:4(5Z,8Z,11Z,14Z)/18:1(9Z)/20:5(5Z,8Z,11Z,14Z,17Z)); TG(20:4(5Z,8Z,11Z,14Z)/18:1(9Z)/22:5(7Z,10Z,13Z,16Z,19Z)); TG(20:4(5Z,8Z,11Z,14Z)/18:1(9Z)/22:6(4Z,7Z,10Z,13Z,16Z,19Z)); TG(20:4(5Z,8Z,11Z,14Z)/18:2(9Z,12Z)/18:3(9Z,12Z,15Z)); TG(20:4(5Z,8Z,11Z,14Z)/18:2(9Z,12Z)/20:5(5Z,8Z,11Z,14Z,17Z)); TG(20:4(5Z,8Z,11Z,14Z)/18:2(9Z,12Z)/22:5(7Z,10Z,13Z,16Z,19Z)); TG(20:4(5Z,8Z,11Z,14Z)/18:2(9Z,12Z)/22:6(4Z,7Z,10Z,13Z,16Z,19Z)); TG(20:4(5Z,8Z,11Z,14Z)/20:4(5Z,8Z,11Z,14Z)/18:3(9Z,12Z,15Z)); TG(20:4(5Z,8Z,11Z,14Z)/20:4(5Z,8Z,11Z,14Z)/22:6(4Z,7Z,10Z,13Z,16Z,19Z)); TG(20:5(5Z,8Z,11Z,14Z,17Z)/18:1(9Z)/20:5(5Z,8Z,11Z,14Z,17Z)); TG(20:5(5Z,8Z,11Z,14Z,17Z)/18:1(9Z)/22:5(7Z,10Z,13Z,16Z,19Z)); TG(20:5(5Z,8Z,11Z,14Z,17Z)/18:1(9Z)/22:6(4Z,7Z,10Z,13Z,16Z,19Z)); TG(20:5(5Z,8Z,11Z,14Z,17Z)/18:2(9Z,12Z)/20:5(5Z,8Z,11Z,14Z,17Z)); TG(20:5(5Z,8Z,11Z,14Z,17Z)/18:2(9Z,12Z)/22:5(7Z,10Z,13Z,16Z,19Z)); TG(20:5(5Z,8Z,11Z,14Z,17Z)/18:2(9Z,12Z)/22:6(4Z,7Z,10Z,13Z,16Z,19Z)); TG(20:5(5Z,8Z,11Z,14Z,17Z)/18:3(9Z,12Z,15Z)/20:5(5Z,8Z,11Z,14Z,17Z)); TG(20:5(5Z,8Z,11Z,14Z,17Z)/18:3(9Z,12Z,15Z)/22:5(7Z,10Z,13Z,16Z,19Z)); TG(20:5(5Z,8Z,11Z,14Z,17Z)/18:3(9Z,12Z,15Z)/22:6(4Z,7Z,10Z,13Z,16Z,19Z)); TG(22:5(7Z,10Z,13Z,16Z,19Z)/16:0/22:5(7Z,10Z,13Z,16Z,19Z)); TG(22:5(7Z,10Z,13Z,16Z,19Z)/16:0/22:6(4Z,7Z,10Z,13Z,16Z,19Z)); TG(22:5(7Z,10Z,13Z,16Z,19Z)/18:1(9Z)/22:5(7Z,10Z,13Z,16Z,19Z)); TG(22:5(7Z,10Z,13Z,16Z,19Z)/18:1(9Z)/22:6(4Z,7Z,10Z,13Z,16Z,19Z)); TG(22:5(7Z,10Z,13Z,16Z,19Z)/18:2(9Z,12Z)/22:5(7Z,10Z,13Z,16Z,19Z)); TG(22:5(7Z,10Z,13Z,16Z,19Z)/18:2(9Z,12Z)/22:6(4Z,7Z,10Z,13Z,16Z,19Z)); TG(22:5(7Z,10Z,13Z,16Z,19Z)/18:3(9Z,12Z,15Z)/22:5(7Z,10Z,13Z,16Z,19Z)); TG(22:5(7Z,10Z,13Z,16Z,19Z)/18:3(9Z,12Z,15Z)/22:6(4Z,7Z,10Z,13Z,16Z,19Z)); TG(22:5(7Z,10Z,13Z,16Z,19Z)/20:4(5Z,8Z,11Z,14Z)/22:5(7Z,10Z,13Z,16Z,19Z)); TG(22:5(7Z,10Z,13Z,16Z,19Z)/20:4(5Z,8Z,11Z,14Z)/22:6(4Z,7Z,10Z,13Z,16Z,19Z)); TG(22:5(7Z,10Z,13Z,16Z,19Z)/20:5(5Z,8Z,11Z,14Z,17Z)/22:5(7Z,10Z,13Z,16Z,19Z)); TG(22:5(7Z,10Z,13Z,16Z,19Z)/20:5(5Z,8Z,11Z,14Z,17Z)/22:6(4Z,7Z,10Z,13Z,16Z,19Z)); TG(22:5(7Z,10Z,13Z,16Z,19Z)/22:5(7Z,10Z,13Z,16Z,19Z)/22:6(4Z,7Z,10Z,13Z,16Z,19Z)); TG(22:6(4Z,7Z,10Z,13Z,16Z,19Z)/16:1(9Z)/22:6(4Z,7Z,10Z,13Z,16Z,19Z)); TG(22:6(4Z,7Z,10Z,13Z,16Z,19Z)/18:0/22:6(4Z,7Z,10Z,13Z,16Z,19Z)); TG(22:6(4Z,7Z,10Z,13Z,16Z,19Z)/18:2(9Z,12Z)/22:6(4Z,7Z,10Z,13Z,16Z,19Z)); TG(22:6(4Z,7Z,10Z,13Z,16Z,19Z)/18:3(9Z,12Z,15Z)/22:6(4Z,7Z,10Z,13Z,16Z,19Z)); TG(22:6(4Z,7Z,10Z,13Z,16Z,19Z)/20:4(5Z,8Z,11Z,14Z)/22:6(4Z,7Z,10Z,13Z,16Z,19Z)); TG(22:6(4Z,7Z,10Z,13Z,16Z,19Z)/20:5(5Z,8Z,11Z,14Z,17Z)/22:6(4Z,7Z,10Z,13Z,16Z,19Z)); TG(22:6(4Z,7Z,10Z,13Z,16Z,19Z)/22:5(7Z,10Z,13Z,16Z,19Z)/22:6(4Z,7Z,10Z,13Z,16Z,19Z)); TG(22:6(4Z,7Z,10Z,13Z,16Z,19Z)/22:6(4Z,7Z,10Z,13Z,16Z,19Z)/22:6(4Z,7Z,10Z,13Z,16Z,19Z)); TG(8:0/8:0/8:0); TG(12:0/12:0/12:0); TG(15:0/16:0/20:2(11Z,14Z)); TG(15:0/16:0/20:3(8Z,11Z,14Z)); TG(15:0/16:0/20:4(5Z,8Z,11Z,14Z)); TG(15:0/18:0/18:2(9Z,12Z)); TG(15:0/18:0/18:3(9Z,12Z,15Z)); TG(15:0/18:1(9Z)/16:0); TG(15:0/18:1(9Z)/16:1(9Z)); TG(15:0/18:1(9Z)/18:1(9Z)); TG(15:0/18:1(9Z)/18:2(9Z,12Z)); TG(15:0/18:1(9Z)/18:3(9Z,12Z,15Z)); TG(15:0/18:2(9Z,12Z)/16:0); TG(15:0/18:2(9Z,12Z)/18:2(9Z,12Z)); TG(15:0/20:0/14:1(9Z)); TG(15:0/20:1(11Z)/14:0); PA(16:0/16:0); PA(16:0/18:1(11Z)); PA(16:0/18:1(9Z)); PA(16:0/18:2(9Z,12Z)); PA(18:0/18:2(9Z,12Z)); PA(18:1(11Z)/18:1(11Z)); PA(18:1(11Z)/18:1(9Z)); PA(18:1(9Z)/18:1(11Z)); PA(18:1(9Z)/18:1(9Z)); PA(O-16:0/18:0); PC(16:0/16:0); PC(18:1(9Z)/18:1(9Z)); PC(14:0/14:0); PC(14:0/14:1(9Z)); PC(14:0/15:0); PC(14:0/16:0); PC(14:0/16:1(9Z)); PC(14:0/18:0); PC(14:0/18:1(11Z)); PC(14:0/18:1(9Z)); PC(14:0/18:2(9Z,12Z)); PC(14:0/18:3(6Z,9Z,12Z)); PC(14:0/18:3(9Z,12Z,15Z)); PC(14:0/18:4(6Z,9Z,12Z,15Z)); PC(14:0/20:0); PC(14:0/20:1(11Z)); PC(14:0/20:2(11Z,14Z)); PC(14:0/20:3(5Z,8Z,11Z)); PC(14:0/20:3(8Z,11Z,14Z)); PC(14:0/20:4(5Z,8Z,11Z,14Z)); PC(14:0/20:4(8Z,11Z,14Z,17Z)); PC(14:0/20:5(5Z,8Z,11Z,14Z,17Z)); PC(14:0/22:0); PC(14:0/22:1(13Z)); PC(14:0/22:2(13Z,16Z)); PC(14:0/22:4(7Z,10Z,13Z,16Z)); PC(14:0/22:5(4Z,7Z,10Z,13Z,16Z)); PC(14:0/22:5(7Z,10Z,13Z,16Z,19Z)); PC(14:0/22:6(4Z,7Z,10Z,13Z,16Z,19Z)); PC(14:0/24:0); PC(14:0/24:1(15Z)); PC(14:0/P-16:0); PC(14:0/P-18:0); PC(14:0/P-18:1(11Z)); PC(14:0/P-18:1(9Z)); PC(14:1(9Z)/14:0); PC(14:1(9Z)/14:1(9Z)); PC(14:1(9Z)/15:0); PC(14:1(9Z)/16:0); PC(14:1(9Z)/16:1(9Z)); PC(14:1(9Z)/18:0); PC(14:1(9Z)/18:1(11Z)); PC(14:1(9Z)/18:1(9Z)); PC(14:1(9Z)/18:2(9Z,12Z)); PC(14:1(9Z)/18:3(6Z,9Z,12Z)); PC(14:1(9Z)/18:3(9Z,12Z,15Z)); PC(14:1(9Z)/18:4(6Z,9Z,12Z,15Z)); PC(14:1(9Z)/20:0); PC(14:1(9Z)/20:1(11Z)); PC(14:1(9Z)/20:2(11Z,14Z)); PC(14:1(9Z)/20:3(5Z,8Z,11Z)); PC(14:1(9Z)/20:3(8Z,11Z,14Z)); PC(14:1(9Z)/20:4(5Z,8Z,11Z,14Z)); PC(14:1(9Z)/20:4(8Z,11Z,14Z,17Z)); PC(14:1(9Z)/20:5(5Z,8Z,11Z,14Z,17Z)); PC(14:1(9Z)/22:0); PC(14:1(9Z)/22:1(13Z)); PC(14:1(9Z)/22:2(13Z,16Z)); PC(14:1(9Z)/22:4(7Z,10Z,13Z,16Z)); PC(14:1(9Z)/22:5(4Z,7Z,10Z,13Z,16Z)); PC(14:1(9Z)/22:5(7Z,10Z,13Z,16Z,19Z)); PC(14:1(9Z)/22:6(4Z,7Z,10Z,13Z,16Z,19Z)); PC(14:1(9Z)/24:0); PC(14:1(9Z)/24:1(15Z)); PC(14:1(9Z)/P-16:0); PC(14:1(9Z)/P-18:0); PC(14:1(9Z)/P-18:1(11Z)); PC(14:1(9Z)/P-18:1(9Z)); PC(15:0/14:0); PC(15:0/14:1(9Z)); PC(15:0/15:0); PC(15:0/16:0); PC(15:0/16:1(9Z)); PC(15:0/18:0); PC(15:0/18:1(11Z)); PC(15:0/18:1(9Z)); PC(15:0/18:2(9Z,12Z)); PC(15:0/18:3(6Z,9Z,12Z)); PC(15:0/18:3(9Z,12Z,15Z)); PC(15:0/18:4(6Z,9Z,12Z,15Z)); PC(15:0/20:0); PC(15:0/20:1(11Z)); PC(15:0/20:2(11Z,14Z)); PC(15:0/20:3(5Z,8Z,11Z)); PC(15:0/20:3(8Z,11Z,14Z)); PC(15:0/20:4(5Z,8Z,11Z,14Z)); PC(15:0/20:4(8Z,11Z,14Z,17Z)); PC(15:0/20:5(5Z,8Z,11Z,14Z,17Z)); PC(15:0/22:1(13Z)); PC(15:0/22:0); PC(15:0/22:2(13Z,16Z)); PC(15:0/22:4(7Z,10Z,13Z,16Z)); PC(15:0/22:5(4Z,7Z,10Z,13Z,16Z)); PC(15:0/22:5(7Z,10Z,13Z,16Z,19Z)); PC(15:0/22:6(4Z,7Z,10Z,13Z,16Z,19Z)); PC(15:0/24:0); PC(15:0/24:1(15Z)); PC(15:0/P-16:0); PC(15:0/P-18:0); PC(15:0/P-18:1(11Z)); PC(15:0/P-18:1(9Z)); PC(16:0/14:0); PC(16:0/14:1(9Z)); PC(16:0/15:0); PC(16:0/16:1(9Z)); PC(16:0/18:0); PC(16:0/18:1(11Z)); PC(16:0/18:1(9Z)); PC(16:0/18:2(9Z,12Z)); PC(16:0/18:3(6Z,9Z,12Z)); PC(16:0/18:3(9Z,12Z,15Z)); PC(16:0/18:4(6Z,9Z,12Z,15Z)); PC(16:0/20:0); PC(16:0/20:1(11Z)); PC(16:0/20:2(11Z,14Z)); PC(16:0/20:3(5Z,8Z,11Z))